One subsystem of 1196174.3 (emmamglass/PATHGENN), a genome-scale metabolic model of Listeria monocytogenes serotype 4b str. 02-6679: 4 reactions and 3 genes.
The model file names no subsystems; reactions are grouped by the subsystem or pathway that their identifiers have in BiGG, VMH, KEGG or MetaCyc, so a group may be only a fragment of its pathway.
The model names genes by KEGG entries, such as btw:BF38_4662. These are probably homologs, not this organism's own genes.

1. 2-phenyl-1,3-propanediol monocarbamate:NAD+ oxidoreductase, EC 1.1.1.1
   2-Phenyl-1,3-propanediol monocarbamate + NAD <=> 3-Carbamoyl-2-phenylpropionaldehyde + NADH + H+  (cytosol)
   Genes: btw:BF38_4662 or reh:H16_B1699

2. 4-hydroxy-5-phenyltetrahydro-1,3-oxazin-2-one:NAD+ oxidoreductase, EC 1.1.1.1
   4-Hydroxy-5-phenyltetrahydro-1,3-oxazin-2-one + NAD => 5-Phenyl-1,3-oxazinane-2,4-dione + NADH + H+  (cytosol)
   Genes: btw:BF38_4662 or reh:H16_B1699

3. alcophosphamide:NAD+ oxidoreductase, EC 1.1.1.1
   Aldophosphamide + NADH + H+ <=> Alcophosphamide + NAD  (cytosol)
   Genes: btw:BF38_4662 or reh:H16_B1699

4. 4-Glutathionyl Cyclophosphamide Hydrolase, EC 2.5.1.18
   GSH + Aldophosphamide <=> 4-Glutathionyl cyclophosphamide + H2O  (cytosol)
   Genes: sar:SAR0971

Genes: btw:BF38_4662, reh:H16_B1699, sar:SAR0971

Subsystem: Drug metabolism - cytochrome P450